A KEGG organism pathway
Organism: Salmonella enterica subsp. enterica serovar Enteritidis OLF-SE1-1019-1 (Prokaryotes > Bacteria > Enterobacteria > Salmonella)
Derived from the reference map by orthology, which does not show that the pathway is active here.

[Reactions]
  O-1-Alk-1-enyl-2-acyl-sn-glycero-3-phosphoethanolamine => 1-(1-Alkenyl)-sn-glycero-3-phosphoethanolamine. O-1-Alk-1-enyl-2-acyl-sn-glycero-3-phosphoethanolamine + H2O <=> 1-(1-Alkenyl)-sn-glycero-3-phosphoethanolamine + Carboxylate (R07379, EC 3.1.1.4). Catalysed by phospholipase A1/A2: IY59_19865.
  1-Radyl-2-acyl-sn-glycero-3-phosphocholine => 1-Organyl-2-lyso-sn-glycero-3-phosphocholine. 1-Radyl-2-acyl-sn-glycero-3-phosphocholine + H2O <=> 1-Organyl-2-lyso-sn-glycero-3-phosphocholine + Carboxylate (R07387, EC 3.1.1.4). Catalysed by phospholipase A1/A2: IY59_19865.

The pathway described above: Ether lipid metabolism - Salmonella enterica subsp. enterica serovar Enteritidis OLF-SE1-1019-1
KEGG pathway senl00565
Class: Metabolism > Lipid metabolism
